Pentose phosphate pathway in Carnobacterium sp. N15.MGS-251
Subsystem of 1637505.0 (lanl/friendlyNets), a genome-scale metabolic model of Carnobacterium sp. N15.MGS-251. It holds 16 reactions and 21 genes.
The model file names no subsystems; reactions are grouped by the subsystem or pathway that their identifiers have in BiGG, VMH, KEGG or MetaCyc, so a group may be only a fragment of its pathway.

1. beta-D-Glucose:NAD+ 1-oxoreductase, EC 1.1.1.118, 1.1.1.47
   beta-D-Glucose + NAD <=> Gluconolactone + NADH + H+  (cytosol)
   Genes: WP_058919826.1

2. beta-D-Glucose:NADP+ 1-oxoreductase, EC 1.1.1.119, 1.1.1.47
   NADP + beta-D-Glucose <=> NADPH + H+ + Gluconolactone  (cytosol)
   Genes: WP_058919826.1

3. ATP:D-ribose 5-phosphotransferase, EC 2.7.1.15
   ATP + D-Ribose => ADP + H+ + ribose-5-phosphate  (cytosol)
   Genes: WP_058919960.1 or WP_058918736.1 or WP_058919384.1

4. D-ribose-5-phosphate aldose-ketose-isomerase, EC 5.3.1.6
   ribose-5-phosphate <=> D-Ribulose5-phosphate  (cytosol)
   Genes: WP_058918819.1 or WP_058919163.1

5. D-Ribulose-5-phosphate 3-epimerase, EC 5.1.3.1
   D-Ribulose5-phosphate <=> D-Xylulose5-phosphate  (cytosol)
   Genes: WP_058919385.1 or WP_058918820.1 or WP_058918333.1

6. Sedoheptulose-7-phosphate:D-glyceraldehyde-3-phosphate glycolaldehyde transferase, EC 2.2.1.1
   Glyceraldehyde3-phosphate + Sedoheptulose7-phosphate <=> ribose-5-phosphate + D-Xylulose5-phosphate  (cytosol)
   Genes: WP_197408971.1

7. ATP:D-ribose-5-phosphate diphosphotransferase, EC 2.7.6.1
   ATP + ribose-5-phosphate <=> AMP + H+ + PRPP  (cytosol)
   Genes: WP_058919661.1

8. D-Ribose 1,5-phosphomutase, EC 5.4.2.2, 5.4.2.7
   Ribose 1-phosphate <=> ribose-5-phosphate  (cytosol)
   Genes: WP_058918366.1

9. ATP:2-dehydro-3-deoxy-D-gluconate 6-phosphotransferase, EC 2.7.1.178, 2.7.1.45
   ATP + 2-keto-3-deoxygluconate => 2-Keto-3-deoxy-6-phosphogluconate + ADP + H+  (cytosol)
   Genes: WP_058919368.1

10. 6-Phospho-D-glucono-1,5-lactone lactonohydrolase, EC 3.1.1.31
   6-phospho-D-glucono-1-5-lactone + H2O => H+ + 6-Phospho-D-gluconate  (cytosol)
   Genes: WP_058919008.1

11. 6-Phospho-D-gluconate:NADP+ 2-oxidoreductase (decarboxylating), EC 1.1.1.351, 1.1.1.44
   NADP + 6-Phospho-D-gluconate => NADPH + CO2 + D-Ribulose5-phosphate  (cytosol)
   Genes: WP_058920121.1 or WP_058919752.1

12. 2-Deoxy-D-ribose 1-phosphate 1,5-phosphomutase, EC 5.4.2.7
   deoxyribose-1-phosphate <=> deoxyribose-5-phosphate  (cytosol)
   Genes: WP_058918366.1

13. 2-deoxy-D-ribose-5-phosphate acetaldehyde-lyase (D-glyceraldehyde-3-phosphate-forming), EC 4.1.2.4
   deoxyribose-5-phosphate <=> Acetaldehyde + Glyceraldehyde3-phosphate  (cytosol)
   Genes: WP_058919961.1 or WP_058919441.1 or WP_058918540.1

14. sedoheptulose-7-phosphate:D-glyceraldehyde-3-phosphate glyceronetransferase, EC 2.2.1.2
   Sedoheptulose7-phosphate + Glyceraldehyde3-phosphate <=> D-fructose-6-phosphate + D-Erythrose4-phosphate  (cytosol)
   Genes: WP_058918823.1

15. Deoxyribokinase, EC 2.7.1.15
   ADP + H+ + deoxyribose-5-phosphate <=> Thyminose + ATP  (cytosol)
   Genes: WP_058919960.1 or WP_058918736.1 or WP_058919384.1

16. ATP:D-Gluconate 6-phosphotransferase, EC 2.7.1.12
   GLCN + ATP => ADP + H+ + 6-Phospho-D-gluconate  (cytosol)
   Genes: WP_082664222.1

Genes: WP_058919826.1, WP_058918819.1, WP_058919163.1, WP_058919960.1, WP_058918736.1, WP_058919384.1, WP_058919368.1, WP_058919385.1, WP_058918820.1, WP_058918333.1, WP_058919008.1, WP_058918823.1, WP_058918366.1, WP_058919961.1, WP_058919441.1, WP_058918540.1, WP_058919661.1, WP_058920121.1, WP_058919752.1, WP_197408971.1, WP_082664222.1